2-chloroacrylate degradation I in an organism or community that the file does not name
Subsystem of metaCycRxns (SysBioChalmers/RAVEN), a genome-scale metabolic model of an organism or community that the file does not name. It holds 3 reactions.

reaction | equation | compartment | EC | gene rule | PMID
RXN-14536: (S)-2-chloropropanoate:NADP+ oxidoreductase | 2-Chloroacrylate + NADPH + H+ → (2S)-2-chloropropanoate + NADP | several | 1.3.1.103 | - | -
RXN-15138: 2-chloroacrylate reductase | (2S)-2-chloropropanoate + H2O → Cl- + D-Lactate + H+ | several | 3.8.1.2 | - | 15781461
DLACTDEHYDROGFAD-RXN: D-lactate dehydrogenase | D-Lactate + UQ → Pyruvate + UQH2 | several | 1.1.5.12 | - | -